# Cardiolipin Biosynthesis CL(15:0/i-16:0/18:0/a-25:0) (SMP0205166)

Organism: Homo sapiens
Category: Metabolic

## Summary
Cardiolipin (CL) is an important component of the inner mitochondrial membrane where it constitutes about 20% of the total lipid composition. It is essential for the optimal function of numerous enzymes that are involved in mitochondrial energy metabolism (Wikipedia). Cardiolipin biosynthesis occurs mainly in the mitochondria, but there also exists an alternative synthesis route for CDP-diacylglycerol that takes place in the endoplasmic reticulum. This second route may supplement this pathway. All membrane-localized enzymes are coloured dark green in the image. First, dihydroxyacetone phosphate (or glycerone phosphate) from glycolysis is used by the cytosolic enzyme glycerol-3-phosphate dehydrogenase [NAD(+)] to synthesize sn-glycerol 3-phosphate. Second, the mitochondrial outer membrane enzyme glycerol-3-phosphate acyltransferase esterifies an acyl-group to the sn-1 position of sn-glycerol 3-phosphate to form 1-acyl-sn-glycerol 3-phosphate (lysophosphatidic acid or LPA). Third, the enzyme 1-acyl-sn-glycerol-3-phosphate acyltransferase converts LPA into phosphatidic acid (PA or 1,2-diacyl-sn-glycerol 3-phosphate) by esterifying an acyl-group to the sn-2 position of the glycerol backbone. PA is then transferred to the inner mitochondrial membrane to continue cardiolipin synthesis. Fourth, magnesium-dependent phosphatidate cytidylyltransferase catalyzes the conversion of PA into CDP-diacylglycerol. Fifth, CDP-diacylglycerol--glycerol-3-phosphate 3-phosphatidyltransferase synthesizes phosphatidylglycerophosphate (PGP). Sixth, phosphatidylglycerophosphatase and protein-tyrosine phosphatase dephosphorylates PGP to form phosphatidylglycerol (PG). Last, cardiolipin synthase catalyzes the synthesis of cardiolipin by transferring a phosphatidyl group from a second CDP-diacylglycerol to PG. It requires a divalent metal cation cofactor.

## References
PMID 16678169, PMID 21173190, PMID 22409430, PMID 18238778, PMID 24549054, PMID 7772607, PMID 14702039, PMID 17974005